Taurine and hypotaurine metabolism in Adlercreutzia equolifaciens DSM 19450
Subsystem of . (ModelSEED/MicrobiomeNotebooks), a genome-scale metabolic model of Adlercreutzia equolifaciens DSM 19450. It holds 3 reactions and 3 genes.
The model file names no subsystems; reactions are grouped by the subsystem or pathway that their identifiers have in BiGG, VMH, KEGG or MetaCyc, so a group may be only a fragment of its pathway.

- ATP + Acetate ⇌ ADP + Acetylphosphate in the cytosol. ATP:acetate phosphotransferase (EC 2.7.2.1, 2.7.2.15), encoded by JACNIE_01340 or JACNIE_05110.
- Phosphate + Acetyl-CoA ⇌ CoA + Acetylphosphate in the cytosol. acetyl-CoA:phosphate acetyltransferase (EC 2.3.1.8), encoded by JACNIE_05125.
- Sulfite + Acetylphosphate → Phosphate + Sulfoacetaldehyde in the cytosol. acetyl-phosphate:sulfite S-acetyltransferase (acyl-phosphate hydrolysing, 2-oxoethyl-forming) (EC 2.3.3.15), no gene assigned.

Genes: JACNIE_01340, JACNIE_05110, JACNIE_05125